skm_prot (Jeanne-Got/conquests): Transport, extracellular (part 4 of 5)
Organism: an organism or community that the file does not name
697 reactions and 110 genes.
The model file names no subsystems; reactions are grouped by the subsystem or pathway that their identifiers have in BiGG, VMH, KEGG or MetaCyc, so a group may be only a fragment of its pathway.

reaction | equation | compartment | EC | gene rule | PMID
Resistance-Nodulation-Cell Division (RND) TCDB:2.A.60.1.14 | S-(2,4-dinitrophenyl)glutathione [cytoplasm] + hydrogencarbonate [cytoplasm] + taurocholate [extracellular space] <-> S-(2,4-dinitrophenyl)glutathione [extracellular space] + hydrogencarbonate [extracellular space] + taurocholate [cytoplasm] | several | - | HGNC:10956 | -
Resistance-Nodulation-Cell Division (RND) TCDB:2.A.60.1.14 | S-(2,4-dinitrophenyl)glutathione [cytoplasm] + hydrogencarbonate [cytoplasm] + taurochenodeoxycholate [extracellular space] <-> S-(2,4-dinitrophenyl)glutathione [extracellular space] + hydrogencarbonate [extracellular space] + taurochenodeoxycholate [cytoplasm] | several | - | HGNC:10956 | -
Resistance-Nodulation-Cell Division (RND) TCDB:2.A.60.1.14 | S-(2,4-dinitrophenyl)glutathione [cytoplasm] + bilirubin(2-) [extracellular space] + hydrogencarbonate [cytoplasm] <-> S-(2,4-dinitrophenyl)glutathione [extracellular space] + bilirubin(2-) [cytoplasm] + hydrogencarbonate [extracellular space] | several | - | HGNC:10956 | -
Resistance-Nodulation-Cell Division (RND) TCDB:2.A.60.1.14 | S-(2,4-dinitrophenyl)glutathione [cytoplasm] + hydrogencarbonate [cytoplasm] + prostaglandin E2(1-) [extracellular space] <-> S-(2,4-dinitrophenyl)glutathione [extracellular space] + hydrogencarbonate [extracellular space] + prostaglandin E2(1-) [cytoplasm] | several | - | HGNC:10956 | -
Resistance-Nodulation-Cell Division (RND) TCDB:2.A.60.1.5 | S-(2,4-dinitrophenyl)glutathione [cytoplasm] + hydrogencarbonate [cytoplasm] + leukotriene C4(2-) [extracellular space] <-> S-(2,4-dinitrophenyl)glutathione [extracellular space] + hydrogencarbonate [extracellular space] + leukotriene C4(2-) [cytoplasm] | several | - | HGNC:10959 | -
Resistance-Nodulation-Cell Division (RND) TCDB:2.A.60.1.5 | S-(2,4-dinitrophenyl)glutathione [cytoplasm] + estrone 3-sulfate(1-) [extracellular space] + hydrogencarbonate [cytoplasm] <-> S-(2,4-dinitrophenyl)glutathione [extracellular space] + estrone 3-sulfate(1-) [cytoplasm] + hydrogencarbonate [extracellular space] | several | - | HGNC:10959 | -
Resistance-Nodulation-Cell Division (RND) TCDB:2.A.60.1.5 | S-(2,4-dinitrophenyl)glutathione [cytoplasm] + dehydroepiandrosterone sulfate(1-) [extracellular space] + hydrogencarbonate [cytoplasm] <-> S-(2,4-dinitrophenyl)glutathione [extracellular space] + dehydroepiandrosterone sulfate(1-) [cytoplasm] + hydrogencarbonate [extracellular space] | several | - | HGNC:10959 | -
Resistance-Nodulation-Cell Division (RND) TCDB:2.A.60.1.5 | S-(2,4-dinitrophenyl)glutathione [cytoplasm] + bis(beta-glucosyluronate)bilirubin [extracellular space] + hydrogencarbonate [cytoplasm] <-> S-(2,4-dinitrophenyl)glutathione [extracellular space] + bis(beta-glucosyluronate)bilirubin [cytoplasm] + hydrogencarbonate [extracellular space] | several | - | HGNC:10959 | -
Resistance-Nodulation-Cell Division (RND) TCDB:2.A.60.1.5 | S-(2,4-dinitrophenyl)glutathione [cytoplasm] + hydrogencarbonate [cytoplasm] + leukotriene D4 [extracellular space] <-> S-(2,4-dinitrophenyl)glutathione [extracellular space] + hydrogencarbonate [extracellular space] + leukotriene D4 [cytoplasm] | several | - | HGNC:10959 | -
Resistance-Nodulation-Cell Division (RND) TCDB:2.A.60.1.5 | S-(2,4-dinitrophenyl)glutathione [cytoplasm] + hydrogencarbonate [cytoplasm] + 20-HETE(1-) [extracellular space] <-> S-(2,4-dinitrophenyl)glutathione [extracellular space] + hydrogencarbonate [extracellular space] + 20-HETE(1-) [cytoplasm] | several | - | HGNC:10959 | -
Resistance-Nodulation-Cell Division (RND) TCDB:2.A.60.1.5 | S-(2,4-dinitrophenyl)glutathione [cytoplasm] + hydrogencarbonate [cytoplasm] + leukotriene A4(1-) [extracellular space] <-> S-(2,4-dinitrophenyl)glutathione [extracellular space] + hydrogencarbonate [extracellular space] + leukotriene A4(1-) [cytoplasm] | several | - | HGNC:10959 | -
Resistance-Nodulation-Cell Division (RND) TCDB:2.A.60.1.5 | S-(2,4-dinitrophenyl)glutathione [cytoplasm] + hydrogencarbonate [cytoplasm] + leukotriene B4(1-) [extracellular space] <-> S-(2,4-dinitrophenyl)glutathione [extracellular space] + hydrogencarbonate [extracellular space] + leukotriene B4(1-) [cytoplasm] | several | - | HGNC:10959 | -
Resistance-Nodulation-Cell Division (RND) TCDB:2.A.60.1.5 | S-(2,4-dinitrophenyl)glutathione [cytoplasm] + hydrogencarbonate [cytoplasm] + leukotriene E4(1-) [extracellular space] <-> S-(2,4-dinitrophenyl)glutathione [extracellular space] + hydrogencarbonate [extracellular space] + leukotriene E4(1-) [cytoplasm] | several | - | HGNC:10959 | -
Resistance-Nodulation-Cell Division (RND) TCDB:2.A.60.1.5 | S-(2,4-dinitrophenyl)glutathione [cytoplasm] + hydrogencarbonate [cytoplasm] + leukotriene F4 [extracellular space] <-> S-(2,4-dinitrophenyl)glutathione [extracellular space] + hydrogencarbonate [extracellular space] + leukotriene F4 [cytoplasm] | several | - | HGNC:10959 | -
Resistance-Nodulation-Cell Division (RND) TCDB:2.A.60.1.5 | S-(2,4-dinitrophenyl)glutathione [cytoplasm] + mono(glucosyluronic acid)bilirubin(2-) [extracellular space] + hydrogencarbonate [cytoplasm] <-> S-(2,4-dinitrophenyl)glutathione [extracellular space] + mono(glucosyluronic acid)bilirubin(2-) [cytoplasm] + hydrogencarbonate [extracellular space] | several | - | HGNC:10959 | -
Resistance-Nodulation-Cell Division (RND) TCDB:2.A.60.1.5 | S-(2,4-dinitrophenyl)glutathione [cytoplasm] + prostaglandin A1(1-) [extracellular space] + hydrogencarbonate [cytoplasm] <-> S-(2,4-dinitrophenyl)glutathione [extracellular space] + prostaglandin A1(1-) [cytoplasm] + hydrogencarbonate [extracellular space] | several | - | HGNC:10959 | -
Resistance-Nodulation-Cell Division (RND) TCDB:2.A.60.1.5 | S-(2,4-dinitrophenyl)glutathione [cytoplasm] + prostaglandin A2 [extracellular space] + hydrogencarbonate [cytoplasm] <-> S-(2,4-dinitrophenyl)glutathione [extracellular space] + prostaglandin A2 [cytoplasm] + hydrogencarbonate [extracellular space] | several | - | HGNC:10959 | -
Resistance-Nodulation-Cell Division (RND) TCDB:2.A.60.1.5 | S-(2,4-dinitrophenyl)glutathione [cytoplasm] + prostaglandin B1 [extracellular space] + hydrogencarbonate [cytoplasm] <-> S-(2,4-dinitrophenyl)glutathione [extracellular space] + prostaglandin B1 [cytoplasm] + hydrogencarbonate [extracellular space] | several | - | HGNC:10959 | -
Resistance-Nodulation-Cell Division (RND) TCDB:2.A.60.1.5 | S-(2,4-dinitrophenyl)glutathione [cytoplasm] + prostaglandin B2 [extracellular space] + hydrogencarbonate [cytoplasm] <-> S-(2,4-dinitrophenyl)glutathione [extracellular space] + prostaglandin B2 [cytoplasm] + hydrogencarbonate [extracellular space] | several | - | HGNC:10959 | -
Resistance-Nodulation-Cell Division (RND) TCDB:2.A.60.1.5 | S-(2,4-dinitrophenyl)glutathione [cytoplasm] + prostaglandin C1(1-) [extracellular space] + hydrogencarbonate [cytoplasm] <-> S-(2,4-dinitrophenyl)glutathione [extracellular space] + prostaglandin C1(1-) [cytoplasm] + hydrogencarbonate [extracellular space] | several | - | HGNC:10959 | -
Resistance-Nodulation-Cell Division (RND) TCDB:2.A.60.1.5 | S-(2,4-dinitrophenyl)glutathione [cytoplasm] + prostaglandin C2 [extracellular space] + hydrogencarbonate [cytoplasm] <-> S-(2,4-dinitrophenyl)glutathione [extracellular space] + prostaglandin C2 [cytoplasm] + hydrogencarbonate [extracellular space] | several | - | HGNC:10959 | -
Resistance-Nodulation-Cell Division (RND) TCDB:2.A.60.1.5 | S-(2,4-dinitrophenyl)glutathione [cytoplasm] + prostaglandin D1 [extracellular space] + hydrogencarbonate [cytoplasm] <-> S-(2,4-dinitrophenyl)glutathione [extracellular space] + prostaglandin D1 [cytoplasm] + hydrogencarbonate [extracellular space] | several | - | HGNC:10959 | -
Resistance-Nodulation-Cell Division (RND) TCDB:2.A.60.1.5 | S-(2,4-dinitrophenyl)glutathione [cytoplasm] + hydrogencarbonate [cytoplasm] + prostaglandin D2(1-) [extracellular space] <-> S-(2,4-dinitrophenyl)glutathione [extracellular space] + hydrogencarbonate [extracellular space] + prostaglandin D2(1-) [cytoplasm] | several | - | HGNC:10959 | -
Resistance-Nodulation-Cell Division (RND) TCDB:2.A.60.1.5 | S-(2,4-dinitrophenyl)glutathione [cytoplasm] + prostaglandin D3 [extracellular space] + hydrogencarbonate [cytoplasm] <-> S-(2,4-dinitrophenyl)glutathione [extracellular space] + prostaglandin D3 [cytoplasm] + hydrogencarbonate [extracellular space] | several | - | HGNC:10959 | -
Resistance-Nodulation-Cell Division (RND) TCDB:2.A.60.1.5 | S-(2,4-dinitrophenyl)glutathione [cytoplasm] + hydrogencarbonate [cytoplasm] + prostaglandin E1(1-) [extracellular space] <-> S-(2,4-dinitrophenyl)glutathione [extracellular space] + hydrogencarbonate [extracellular space] + prostaglandin E1(1-) [cytoplasm] | several | - | HGNC:10959 | -
Resistance-Nodulation-Cell Division (RND) TCDB:2.A.60.1.5 | S-(2,4-dinitrophenyl)glutathione [cytoplasm] + prostaglandin E3 [extracellular space] + hydrogencarbonate [cytoplasm] <-> S-(2,4-dinitrophenyl)glutathione [extracellular space] + prostaglandin E3 [cytoplasm] + hydrogencarbonate [extracellular space] | several | - | HGNC:10959 | -
Resistance-Nodulation-Cell Division (RND) TCDB:2.A.60.1.5 | S-(2,4-dinitrophenyl)glutathione [cytoplasm] + prostaglandin F1alpha [extracellular space] + hydrogencarbonate [cytoplasm] <-> S-(2,4-dinitrophenyl)glutathione [extracellular space] + prostaglandin F1alpha [cytoplasm] + hydrogencarbonate [extracellular space] | several | - | HGNC:10959 | -
Resistance-Nodulation-Cell Division (RND) TCDB:2.A.60.1.5 | S-(2,4-dinitrophenyl)glutathione [cytoplasm] + hydrogencarbonate [cytoplasm] + prostaglandin F2alpha(1-) [extracellular space] <-> S-(2,4-dinitrophenyl)glutathione [extracellular space] + hydrogencarbonate [extracellular space] + prostaglandin F2alpha(1-) [cytoplasm] | several | - | HGNC:10959 | -
Resistance-Nodulation-Cell Division (RND) TCDB:2.A.60.1.5 | S-(2,4-dinitrophenyl)glutathione [cytoplasm] + prostaglandin F2beta [extracellular space] + hydrogencarbonate [cytoplasm] <-> S-(2,4-dinitrophenyl)glutathione [extracellular space] + prostaglandin F2beta [cytoplasm] + hydrogencarbonate [extracellular space] | several | - | HGNC:10959 | -
Resistance-Nodulation-Cell Division (RND) TCDB:2.A.60.1.5 | S-(2,4-dinitrophenyl)glutathione [cytoplasm] + prostaglandin G2 [extracellular space] + hydrogencarbonate [cytoplasm] <-> S-(2,4-dinitrophenyl)glutathione [extracellular space] + prostaglandin G2 [cytoplasm] + hydrogencarbonate [extracellular space] | several | - | HGNC:10959 | -
Resistance-Nodulation-Cell Division (RND) TCDB:2.A.60.1.5 | S-(2,4-dinitrophenyl)glutathione [cytoplasm] + hydrogencarbonate [cytoplasm] + prostaglandin H2(1-) [extracellular space] <-> S-(2,4-dinitrophenyl)glutathione [extracellular space] + hydrogencarbonate [extracellular space] + prostaglandin H2(1-) [cytoplasm] | several | - | HGNC:10959 | -
Resistance-Nodulation-Cell Division (RND) TCDB:2.A.60.1.5 | S-(2,4-dinitrophenyl)glutathione [cytoplasm] + hydrogencarbonate [cytoplasm] + prostaglandin I2(1-) [extracellular space] <-> S-(2,4-dinitrophenyl)glutathione [extracellular space] + hydrogencarbonate [extracellular space] + prostaglandin I2(1-) [cytoplasm] | several | - | HGNC:10959 | -
Resistance-Nodulation-Cell Division (RND) TCDB:2.A.60.1.14 | S-(2,4-dinitrophenyl)glutathione [extracellular space] + hydrogencarbonate [extracellular space] + histaminium [cytoplasm] <-> S-(2,4-dinitrophenyl)glutathione [cytoplasm] + hydrogencarbonate [cytoplasm] + histaminium [extracellular space] | several | - | HGNC:10956 | -
ATP-binding Cassette (ABC) TCDB:3.A.1.208.15 | S-(2,4-dinitrophenyl)glutathione [cytoplasm] + ATP(4-) [cytoplasm] + H2O [cytoplasm] -> S-(2,4-dinitrophenyl)glutathione [extracellular space] + ADP(3-) [cytoplasm] + H+ [cytoplasm] + phosphate [cytoplasm] | several | - | HGNC:56 | -
Resistance-Nodulation-Cell Division (RND) TCDB:2.A.60.1.14 | S-(2,4-dinitrophenyl)glutathione [extracellular space] + dopaminium(1+) [cytoplasm] + hydrogencarbonate [extracellular space] <-> S-(2,4-dinitrophenyl)glutathione [cytoplasm] + dopaminium(1+) [extracellular space] + hydrogencarbonate [cytoplasm] | several | - | HGNC:10956 | -
Dopamine uniport | dopaminium(1+) [extracellular space] <-> dopaminium(1+) [cytoplasm] | several | - | HGNC:10966 or HGNC:10967 or HGNC:10969 | -
Resistance-Nodulation-Cell Division (RND) TCDB:2.A.60.1.14 | glutathionyl-leuc4 [extracellular space] + dopaminium(1+) [cytoplasm] + hydrogencarbonate [extracellular space] <-> glutathionyl-leuc4 [cytoplasm] + dopaminium(1+) [extracellular space] + hydrogencarbonate [cytoplasm] | several | - | HGNC:10956 | -
ATP-binding Cassette (ABC) TCDB:3.A.1.208.15 | glutathionyl-leuc4 [cytoplasm] + ATP(4-) [cytoplasm] + H2O [cytoplasm] -> glutathionyl-leuc4 [extracellular space] + ADP(3-) [cytoplasm] + H+ [cytoplasm] + phosphate [cytoplasm] | several | - | HGNC:56 | -
Resistance-Nodulation-Cell Division (RND) TCDB:2.A.60.1.14 | glutathionyl-leuc4 [cytoplasm] + hydrogencarbonate [cytoplasm] + prostaglandin E2(1-) [extracellular space] <-> glutathionyl-leuc4 [extracellular space] + hydrogencarbonate [extracellular space] + prostaglandin E2(1-) [cytoplasm] | several | - | HGNC:10956 | -
Resistance-Nodulation-Cell Division (RND) TCDB:2.A.60.1.5 | glutathionyl-leuc4 [cytoplasm] + hydrogencarbonate [cytoplasm] + leukotriene C4(2-) [extracellular space] <-> glutathionyl-leuc4 [extracellular space] + hydrogencarbonate [extracellular space] + leukotriene C4(2-) [cytoplasm] | several | - | HGNC:10959 | -
Resistance-Nodulation-Cell Division (RND) TCDB:2.A.60.1.5 | glutathionyl-leuc4 [cytoplasm] + estrone 3-sulfate(1-) [extracellular space] + hydrogencarbonate [cytoplasm] <-> glutathionyl-leuc4 [extracellular space] + estrone 3-sulfate(1-) [cytoplasm] + hydrogencarbonate [extracellular space] | several | - | HGNC:10959 | -
Resistance-Nodulation-Cell Division (RND) TCDB:2.A.60.1.5 | glutathionyl-leuc4 [cytoplasm] + dehydroepiandrosterone sulfate(1-) [extracellular space] + hydrogencarbonate [cytoplasm] <-> glutathionyl-leuc4 [extracellular space] + dehydroepiandrosterone sulfate(1-) [cytoplasm] + hydrogencarbonate [extracellular space] | several | - | HGNC:10959 | -
Resistance-Nodulation-Cell Division (RND) TCDB:2.A.60.1.5 | glutathionyl-leuc4 [cytoplasm] + bis(beta-glucosyluronate)bilirubin [extracellular space] + hydrogencarbonate [cytoplasm] <-> glutathionyl-leuc4 [extracellular space] + bis(beta-glucosyluronate)bilirubin [cytoplasm] + hydrogencarbonate [extracellular space] | several | - | HGNC:10959 | -
Resistance-Nodulation-Cell Division (RND) TCDB:2.A.60.1.5 | glutathionyl-leuc4 [cytoplasm] + hydrogencarbonate [cytoplasm] + leukotriene D4 [extracellular space] <-> glutathionyl-leuc4 [extracellular space] + hydrogencarbonate [extracellular space] + leukotriene D4 [cytoplasm] | several | - | HGNC:10959 | -
Resistance-Nodulation-Cell Division (RND) TCDB:2.A.60.1.5 | glutathionyl-leuc4 [cytoplasm] + hydrogencarbonate [cytoplasm] + 20-HETE(1-) [extracellular space] <-> glutathionyl-leuc4 [extracellular space] + hydrogencarbonate [extracellular space] + 20-HETE(1-) [cytoplasm] | several | - | HGNC:10959 | -
Resistance-Nodulation-Cell Division (RND) TCDB:2.A.60.1.5 | glutathionyl-leuc4 [cytoplasm] + hydrogencarbonate [cytoplasm] + leukotriene A4(1-) [extracellular space] <-> glutathionyl-leuc4 [extracellular space] + hydrogencarbonate [extracellular space] + leukotriene A4(1-) [cytoplasm] | several | - | HGNC:10959 | -
Resistance-Nodulation-Cell Division (RND) TCDB:2.A.60.1.5 | glutathionyl-leuc4 [cytoplasm] + hydrogencarbonate [cytoplasm] + leukotriene B4(1-) [extracellular space] <-> glutathionyl-leuc4 [extracellular space] + hydrogencarbonate [extracellular space] + leukotriene B4(1-) [cytoplasm] | several | - | HGNC:10959 | -
Resistance-Nodulation-Cell Division (RND) TCDB:2.A.60.1.5 | glutathionyl-leuc4 [cytoplasm] + hydrogencarbonate [cytoplasm] + leukotriene E4(1-) [extracellular space] <-> glutathionyl-leuc4 [extracellular space] + hydrogencarbonate [extracellular space] + leukotriene E4(1-) [cytoplasm] | several | - | HGNC:10959 | -
Resistance-Nodulation-Cell Division (RND) TCDB:2.A.60.1.5 | glutathionyl-leuc4 [cytoplasm] + hydrogencarbonate [cytoplasm] + leukotriene F4 [extracellular space] <-> glutathionyl-leuc4 [extracellular space] + hydrogencarbonate [extracellular space] + leukotriene F4 [cytoplasm] | several | - | HGNC:10959 | -
Resistance-Nodulation-Cell Division (RND) TCDB:2.A.60.1.5 | glutathionyl-leuc4 [cytoplasm] + mono(glucosyluronic acid)bilirubin(2-) [extracellular space] + hydrogencarbonate [cytoplasm] <-> glutathionyl-leuc4 [extracellular space] + mono(glucosyluronic acid)bilirubin(2-) [cytoplasm] + hydrogencarbonate [extracellular space] | several | - | HGNC:10959 | -
Resistance-Nodulation-Cell Division (RND) TCDB:2.A.60.1.5 | glutathionyl-leuc4 [cytoplasm] + prostaglandin A2 [extracellular space] + hydrogencarbonate [cytoplasm] <-> glutathionyl-leuc4 [extracellular space] + prostaglandin A2 [cytoplasm] + hydrogencarbonate [extracellular space] | several | - | HGNC:10959 | -
Resistance-Nodulation-Cell Division (RND) TCDB:2.A.60.1.5 | glutathionyl-leuc4 [cytoplasm] + prostaglandin B1 [extracellular space] + hydrogencarbonate [cytoplasm] <-> glutathionyl-leuc4 [extracellular space] + prostaglandin B1 [cytoplasm] + hydrogencarbonate [extracellular space] | several | - | HGNC:10959 | -
Resistance-Nodulation-Cell Division (RND) TCDB:2.A.60.1.5 | glutathionyl-leuc4 [cytoplasm] + prostaglandin B2 [extracellular space] + hydrogencarbonate [cytoplasm] <-> glutathionyl-leuc4 [extracellular space] + prostaglandin B2 [cytoplasm] + hydrogencarbonate [extracellular space] | several | - | HGNC:10959 | -
Resistance-Nodulation-Cell Division (RND) TCDB:2.A.60.1.5 | glutathionyl-leuc4 [cytoplasm] + prostaglandin C1(1-) [extracellular space] + hydrogencarbonate [cytoplasm] <-> glutathionyl-leuc4 [extracellular space] + prostaglandin C1(1-) [cytoplasm] + hydrogencarbonate [extracellular space] | several | - | HGNC:10959 | -
Resistance-Nodulation-Cell Division (RND) TCDB:2.A.60.1.5 | glutathionyl-leuc4 [cytoplasm] + prostaglandin C2 [extracellular space] + hydrogencarbonate [cytoplasm] <-> glutathionyl-leuc4 [extracellular space] + prostaglandin C2 [cytoplasm] + hydrogencarbonate [extracellular space] | several | - | HGNC:10959 | -
Resistance-Nodulation-Cell Division (RND) TCDB:2.A.60.1.5 | glutathionyl-leuc4 [cytoplasm] + prostaglandin D1 [extracellular space] + hydrogencarbonate [cytoplasm] <-> glutathionyl-leuc4 [extracellular space] + prostaglandin D1 [cytoplasm] + hydrogencarbonate [extracellular space] | several | - | HGNC:10959 | -
Resistance-Nodulation-Cell Division (RND) TCDB:2.A.60.1.5 | glutathionyl-leuc4 [cytoplasm] + hydrogencarbonate [cytoplasm] + prostaglandin D2(1-) [extracellular space] <-> glutathionyl-leuc4 [extracellular space] + hydrogencarbonate [extracellular space] + prostaglandin D2(1-) [cytoplasm] | several | - | HGNC:10959 | -
Resistance-Nodulation-Cell Division (RND) TCDB:2.A.60.1.5 | glutathionyl-leuc4 [cytoplasm] + prostaglandin D3 [extracellular space] + hydrogencarbonate [cytoplasm] <-> glutathionyl-leuc4 [extracellular space] + prostaglandin D3 [cytoplasm] + hydrogencarbonate [extracellular space] | several | - | HGNC:10959 | -
Resistance-Nodulation-Cell Division (RND) TCDB:2.A.60.1.5 | glutathionyl-leuc4 [cytoplasm] + hydrogencarbonate [cytoplasm] + prostaglandin E1(1-) [extracellular space] <-> glutathionyl-leuc4 [extracellular space] + hydrogencarbonate [extracellular space] + prostaglandin E1(1-) [cytoplasm] | several | - | HGNC:10959 | -
Resistance-Nodulation-Cell Division (RND) TCDB:2.A.60.1.5 | glutathionyl-leuc4 [cytoplasm] + prostaglandin E3 [extracellular space] + hydrogencarbonate [cytoplasm] <-> glutathionyl-leuc4 [extracellular space] + prostaglandin E3 [cytoplasm] + hydrogencarbonate [extracellular space] | several | - | HGNC:10959 | -
Resistance-Nodulation-Cell Division (RND) TCDB:2.A.60.1.5 | glutathionyl-leuc4 [cytoplasm] + prostaglandin F1alpha [extracellular space] + hydrogencarbonate [cytoplasm] <-> glutathionyl-leuc4 [extracellular space] + prostaglandin F1alpha [cytoplasm] + hydrogencarbonate [extracellular space] | several | - | HGNC:10959 | -
Resistance-Nodulation-Cell Division (RND) TCDB:2.A.60.1.5 | glutathionyl-leuc4 [cytoplasm] + hydrogencarbonate [cytoplasm] + prostaglandin F2alpha(1-) [extracellular space] <-> glutathionyl-leuc4 [extracellular space] + hydrogencarbonate [extracellular space] + prostaglandin F2alpha(1-) [cytoplasm] | several | - | HGNC:10959 | -
Resistance-Nodulation-Cell Division (RND) TCDB:2.A.60.1.5 | glutathionyl-leuc4 [cytoplasm] + prostaglandin F2beta [extracellular space] + hydrogencarbonate [cytoplasm] <-> glutathionyl-leuc4 [extracellular space] + prostaglandin F2beta [cytoplasm] + hydrogencarbonate [extracellular space] | several | - | HGNC:10959 | -
Resistance-Nodulation-Cell Division (RND) TCDB:2.A.60.1.5 | glutathionyl-leuc4 [cytoplasm] + prostaglandin G2 [extracellular space] + hydrogencarbonate [cytoplasm] <-> glutathionyl-leuc4 [extracellular space] + prostaglandin G2 [cytoplasm] + hydrogencarbonate [extracellular space] | several | - | HGNC:10959 | -
Resistance-Nodulation-Cell Division (RND) TCDB:2.A.60.1.5 | glutathionyl-leuc4 [cytoplasm] + hydrogencarbonate [cytoplasm] + prostaglandin H2(1-) [extracellular space] <-> glutathionyl-leuc4 [extracellular space] + hydrogencarbonate [extracellular space] + prostaglandin H2(1-) [cytoplasm] | several | - | HGNC:10959 | -
Resistance-Nodulation-Cell Division (RND) TCDB:2.A.60.1.5 | glutathionyl-leuc4 [cytoplasm] + hydrogencarbonate [cytoplasm] + prostaglandin I2(1-) [extracellular space] <-> glutathionyl-leuc4 [extracellular space] + hydrogencarbonate [extracellular space] + prostaglandin I2(1-) [cytoplasm] | several | - | HGNC:10959 | -
Resistance-Nodulation-Cell Division (RND) TCDB:2.A.60.1.14 | glutathionyl-leuc4 [extracellular space] + hydrogencarbonate [extracellular space] + histaminium [cytoplasm] <-> glutathionyl-leuc4 [cytoplasm] + hydrogencarbonate [cytoplasm] + histaminium [extracellular space] | several | - | HGNC:10956 | -
Resistance-Nodulation-Cell Division (RND) TCDB:2.A.60.1.5 | S-glutathionyl-ethacrynic-acid [cytoplasm] + hydrogencarbonate [cytoplasm] + leukotriene A4(1-) [extracellular space] <-> S-glutathionyl-ethacrynic-acid [extracellular space] + hydrogencarbonate [extracellular space] + leukotriene A4(1-) [cytoplasm] | several | - | HGNC:10959 | -
Resistance-Nodulation-Cell Division (RND) TCDB:2.A.60.1.5 | S-glutathionyl-ethacrynic-acid [cytoplasm] + hydrogencarbonate [cytoplasm] + leukotriene B4(1-) [extracellular space] <-> S-glutathionyl-ethacrynic-acid [extracellular space] + hydrogencarbonate [extracellular space] + leukotriene B4(1-) [cytoplasm] | several | - | HGNC:10959 | -
Resistance-Nodulation-Cell Division (RND) TCDB:2.A.60.1.5 | S-glutathionyl-ethacrynic-acid [cytoplasm] + hydrogencarbonate [cytoplasm] + leukotriene E4(1-) [extracellular space] <-> S-glutathionyl-ethacrynic-acid [extracellular space] + hydrogencarbonate [extracellular space] + leukotriene E4(1-) [cytoplasm] | several | - | HGNC:10959 | -
Resistance-Nodulation-Cell Division (RND) TCDB:2.A.60.1.5 | S-glutathionyl-ethacrynic-acid [cytoplasm] + hydrogencarbonate [cytoplasm] + leukotriene F4 [extracellular space] <-> S-glutathionyl-ethacrynic-acid [extracellular space] + hydrogencarbonate [extracellular space] + leukotriene F4 [cytoplasm] | several | - | HGNC:10959 | -
Resistance-Nodulation-Cell Division (RND) TCDB:2.A.60.1.5 | S-glutathionyl-ethacrynic-acid [cytoplasm] + mono(glucosyluronic acid)bilirubin(2-) [extracellular space] + hydrogencarbonate [cytoplasm] <-> S-glutathionyl-ethacrynic-acid [extracellular space] + mono(glucosyluronic acid)bilirubin(2-) [cytoplasm] + hydrogencarbonate [extracellular space] | several | - | HGNC:10959 | -
Resistance-Nodulation-Cell Division (RND) TCDB:2.A.60.1.5 | S-glutathionyl-ethacrynic-acid [cytoplasm] + prostaglandin A1(1-) [extracellular space] + hydrogencarbonate [cytoplasm] <-> S-glutathionyl-ethacrynic-acid [extracellular space] + prostaglandin A1(1-) [cytoplasm] + hydrogencarbonate [extracellular space] | several | - | HGNC:10959 | -
Resistance-Nodulation-Cell Division (RND) TCDB:2.A.60.1.5 | S-glutathionyl-ethacrynic-acid [cytoplasm] + prostaglandin A2 [extracellular space] + hydrogencarbonate [cytoplasm] <-> S-glutathionyl-ethacrynic-acid [extracellular space] + prostaglandin A2 [cytoplasm] + hydrogencarbonate [extracellular space] | several | - | HGNC:10959 | -
Resistance-Nodulation-Cell Division (RND) TCDB:2.A.60.1.5 | S-glutathionyl-ethacrynic-acid [cytoplasm] + prostaglandin B1 [extracellular space] + hydrogencarbonate [cytoplasm] <-> S-glutathionyl-ethacrynic-acid [extracellular space] + prostaglandin B1 [cytoplasm] + hydrogencarbonate [extracellular space] | several | - | HGNC:10959 | -
Resistance-Nodulation-Cell Division (RND) TCDB:2.A.60.1.5 | S-glutathionyl-ethacrynic-acid [cytoplasm] + prostaglandin B2 [extracellular space] + hydrogencarbonate [cytoplasm] <-> S-glutathionyl-ethacrynic-acid [extracellular space] + prostaglandin B2 [cytoplasm] + hydrogencarbonate [extracellular space] | several | - | HGNC:10959 | -
Resistance-Nodulation-Cell Division (RND) TCDB:2.A.60.1.5 | S-glutathionyl-ethacrynic-acid [cytoplasm] + prostaglandin C1(1-) [extracellular space] + hydrogencarbonate [cytoplasm] <-> S-glutathionyl-ethacrynic-acid [extracellular space] + prostaglandin C1(1-) [cytoplasm] + hydrogencarbonate [extracellular space] | several | - | HGNC:10959 | -
Resistance-Nodulation-Cell Division (RND) TCDB:2.A.60.1.5 | S-glutathionyl-ethacrynic-acid [cytoplasm] + prostaglandin C2 [extracellular space] + hydrogencarbonate [cytoplasm] <-> S-glutathionyl-ethacrynic-acid [extracellular space] + prostaglandin C2 [cytoplasm] + hydrogencarbonate [extracellular space] | several | - | HGNC:10959 | -
Resistance-Nodulation-Cell Division (RND) TCDB:2.A.60.1.5 | S-glutathionyl-ethacrynic-acid [cytoplasm] + prostaglandin D1 [extracellular space] + hydrogencarbonate [cytoplasm] <-> S-glutathionyl-ethacrynic-acid [extracellular space] + prostaglandin D1 [cytoplasm] + hydrogencarbonate [extracellular space] | several | - | HGNC:10959 | -
Resistance-Nodulation-Cell Division (RND) TCDB:2.A.60.1.5 | S-glutathionyl-ethacrynic-acid [cytoplasm] + hydrogencarbonate [cytoplasm] + prostaglandin D2(1-) [extracellular space] <-> S-glutathionyl-ethacrynic-acid [extracellular space] + hydrogencarbonate [extracellular space] + prostaglandin D2(1-) [cytoplasm] | several | - | HGNC:10959 | -
Resistance-Nodulation-Cell Division (RND) TCDB:2.A.60.1.5 | S-glutathionyl-ethacrynic-acid [cytoplasm] + prostaglandin D3 [extracellular space] + hydrogencarbonate [cytoplasm] <-> S-glutathionyl-ethacrynic-acid [extracellular space] + prostaglandin D3 [cytoplasm] + hydrogencarbonate [extracellular space] | several | - | HGNC:10959 | -
Resistance-Nodulation-Cell Division (RND) TCDB:2.A.60.1.5 | S-glutathionyl-ethacrynic-acid [cytoplasm] + hydrogencarbonate [cytoplasm] + prostaglandin E1(1-) [extracellular space] <-> S-glutathionyl-ethacrynic-acid [extracellular space] + hydrogencarbonate [extracellular space] + prostaglandin E1(1-) [cytoplasm] | several | - | HGNC:10959 | -
Resistance-Nodulation-Cell Division (RND) TCDB:2.A.60.1.5 | S-glutathionyl-ethacrynic-acid [cytoplasm] + prostaglandin E3 [extracellular space] + hydrogencarbonate [cytoplasm] <-> S-glutathionyl-ethacrynic-acid [extracellular space] + prostaglandin E3 [cytoplasm] + hydrogencarbonate [extracellular space] | several | - | HGNC:10959 | -
Resistance-Nodulation-Cell Division (RND) TCDB:2.A.60.1.5 | S-glutathionyl-ethacrynic-acid [cytoplasm] + prostaglandin F1alpha [extracellular space] + hydrogencarbonate [cytoplasm] <-> S-glutathionyl-ethacrynic-acid [extracellular space] + prostaglandin F1alpha [cytoplasm] + hydrogencarbonate [extracellular space] | several | - | HGNC:10959 | -
Resistance-Nodulation-Cell Division (RND) TCDB:2.A.60.1.5 | S-glutathionyl-ethacrynic-acid [cytoplasm] + hydrogencarbonate [cytoplasm] + prostaglandin F2alpha(1-) [extracellular space] <-> S-glutathionyl-ethacrynic-acid [extracellular space] + hydrogencarbonate [extracellular space] + prostaglandin F2alpha(1-) [cytoplasm] | several | - | HGNC:10959 | -
Resistance-Nodulation-Cell Division (RND) TCDB:2.A.60.1.5 | S-glutathionyl-ethacrynic-acid [cytoplasm] + prostaglandin F2beta [extracellular space] + hydrogencarbonate [cytoplasm] <-> S-glutathionyl-ethacrynic-acid [extracellular space] + prostaglandin F2beta [cytoplasm] + hydrogencarbonate [extracellular space] | several | - | HGNC:10959 | -
Resistance-Nodulation-Cell Division (RND) TCDB:2.A.60.1.5 | S-glutathionyl-ethacrynic-acid [cytoplasm] + prostaglandin G2 [extracellular space] + hydrogencarbonate [cytoplasm] <-> S-glutathionyl-ethacrynic-acid [extracellular space] + prostaglandin G2 [cytoplasm] + hydrogencarbonate [extracellular space] | several | - | HGNC:10959 | -
Resistance-Nodulation-Cell Division (RND) TCDB:2.A.60.1.5 | S-glutathionyl-ethacrynic-acid [cytoplasm] + hydrogencarbonate [cytoplasm] + prostaglandin H2(1-) [extracellular space] <-> S-glutathionyl-ethacrynic-acid [extracellular space] + hydrogencarbonate [extracellular space] + prostaglandin H2(1-) [cytoplasm] | several | - | HGNC:10959 | -
Resistance-Nodulation-Cell Division (RND) TCDB:2.A.60.1.5 | S-glutathionyl-ethacrynic-acid [cytoplasm] + hydrogencarbonate [cytoplasm] + prostaglandin I2(1-) [extracellular space] <-> S-glutathionyl-ethacrynic-acid [extracellular space] + hydrogencarbonate [extracellular space] + prostaglandin I2(1-) [cytoplasm] | several | - | HGNC:10959 | -
Resistance-Nodulation-Cell Division (RND) TCDB:2.A.60.1.14 | S-glutathionyl-ethacrynic-acid [extracellular space] + hydrogencarbonate [extracellular space] + histaminium [cytoplasm] <-> S-glutathionyl-ethacrynic-acid [cytoplasm] + hydrogencarbonate [cytoplasm] + histaminium [extracellular space] | several | - | HGNC:10956 | -
ATP-binding Cassette (ABC) TCDB:3.A.1.208.15 | S-glutathionyl-ethacrynic-acid [cytoplasm] + ATP(4-) [cytoplasm] + H2O [cytoplasm] -> S-glutathionyl-ethacrynic-acid [extracellular space] + ADP(3-) [cytoplasm] + H+ [cytoplasm] + phosphate [cytoplasm] | several | - | HGNC:56 | -
Resistance-Nodulation-Cell Division (RND) TCDB:2.A.60.1.14 | S-glutathionyl-ethacrynic-acid [extracellular space] + dopaminium(1+) [cytoplasm] + hydrogencarbonate [extracellular space] <-> S-glutathionyl-ethacrynic-acid [cytoplasm] + dopaminium(1+) [extracellular space] + hydrogencarbonate [cytoplasm] | several | - | HGNC:10956 | -
Resistance-Nodulation-Cell Division (RND) TCDB:2.A.60.1.2 | prostaglandin A2 [extracellular space] + glutathionate(1-) [cytoplasm] + hydrogencarbonate [cytoplasm] <-> prostaglandin A2 [cytoplasm] + glutathionate(1-) [extracellular space] + hydrogencarbonate [extracellular space] | several | - | HGNC:10955 | -
Organic anion transporter 5 Utilized transport | prostaglandin A2 [extracellular space] <-> prostaglandin A2 [cytoplasm] | several | - | HGNC:18057 | -
Resistance-Nodulation-Cell Division (RND) TCDB:2.A.60.1.2 | prostaglandin B1 [extracellular space] + glutathionate(1-) [cytoplasm] + hydrogencarbonate [cytoplasm] <-> prostaglandin B1 [cytoplasm] + glutathionate(1-) [extracellular space] + hydrogencarbonate [extracellular space] | several | - | HGNC:10955 | -
Organic anion transporter 5 Utilized transport | prostaglandin B1 [extracellular space] <-> prostaglandin B1 [cytoplasm] | several | - | HGNC:18057 | -
Resistance-Nodulation-Cell Division (RND) TCDB:2.A.60.1.2 | prostaglandin B2 [extracellular space] + glutathionate(1-) [cytoplasm] + hydrogencarbonate [cytoplasm] <-> prostaglandin B2 [cytoplasm] + glutathionate(1-) [extracellular space] + hydrogencarbonate [extracellular space] | several | - | HGNC:10955 | -
Organic anion transporter 5 Utilized transport | prostaglandin B2 [extracellular space] <-> prostaglandin B2 [cytoplasm] | several | - | HGNC:18057 | -
Resistance-Nodulation-Cell Division (RND) TCDB:2.A.60.1.2 | prostaglandin C1(1-) [extracellular space] + glutathionate(1-) [cytoplasm] + hydrogencarbonate [cytoplasm] <-> prostaglandin C1(1-) [cytoplasm] + glutathionate(1-) [extracellular space] + hydrogencarbonate [extracellular space] | several | - | HGNC:10955 | -
Organic anion transporter 5 Utilized transport | prostaglandin C1(1-) [extracellular space] <-> prostaglandin C1(1-) [cytoplasm] | several | - | HGNC:18057 | -
Resistance-Nodulation-Cell Division (RND) TCDB:2.A.60.1.2 | prostaglandin C2 [extracellular space] + glutathionate(1-) [cytoplasm] + hydrogencarbonate [cytoplasm] <-> prostaglandin C2 [cytoplasm] + glutathionate(1-) [extracellular space] + hydrogencarbonate [extracellular space] | several | - | HGNC:10955 | -
Organic anion transporter 5 Utilized transport | prostaglandin C2 [extracellular space] <-> prostaglandin C2 [cytoplasm] | several | - | HGNC:18057 | -
Resistance-Nodulation-Cell Division (RND) TCDB:2.A.60.1.2 | prostaglandin D1 [extracellular space] + glutathionate(1-) [cytoplasm] + hydrogencarbonate [cytoplasm] <-> prostaglandin D1 [cytoplasm] + glutathionate(1-) [extracellular space] + hydrogencarbonate [extracellular space] | several | - | HGNC:10955 | -